iETEC_1333 (pascalaldo/bigg_models_data): Folate Metabolism
Organism: an organism or community that the file does not name
9 reactions and 10 genes.

- Glycolaldehyde + NAD+ + H2O → NADH + Glycolate + 2 H+ in the cytosol. Glycolaldehyde dehydrogenase (EC 1.2.1.21), encoded by ETEC_1487.
- H+ + 5-Formyltetrahydrofolate → H2O + 5,10-Methenyltetrahydrofolate in the cytosol. Aminomethyltransferase (EC 2.1.2.10), encoded by ETEC_3104.
- H2O + 5,10-Methenyltetrahydrofolate ⇌ 10-Formyltetrahydrofolate + H+ in the cytosol. methenyltetrahydrofolate cyclohydrolase (EC 1.5.1.15, 3.5.4.9), encoded by ETEC_0581.
- 10-Formyltetrahydrofolate + H2O → 5,6,7,8-Tetrahydrofolate + Formate + H+ in the cytosol. formyltetrahydrofolate deformylase (EC 3.5.1.10), encoded by ETEC_1336.
- 5,6,7,8-Tetrahydrofolate + Formate + ATP → Phosphate + ADP + 10-Formyltetrahydrofolate in the cytosol. formate-tetrahydrofolate ligase (EC 6.3.4.3), no gene assigned.
- NAD+ + 5,6,7,8-Tetrahydrofolate + Glycine → 5,10-Methylenetetrahydrofolate + Ammonium + NADH + CO2 in the cytosol. Glycine Cleavage System (EC 1.4.4.2, 1.8.1.4, 2.1.2.10), encoded by ETEC_3097 and ETEC_3096 and ETEC_3098 and ETEC_0112.
- 5,10-Methylenetetrahydrofolate + NADP+ ⇌ NADPH + 5,10-Methenyltetrahydrofolate in the cytosol. methylenetetrahydrofolate dehydrogenase (NADP) (EC 1.5.1.5), encoded by ETEC_0581.
- H2O + 5,10-Methenyltetrahydrofolate → 5-Formyltetrahydrofolate + H+ in the cytosol. Tetrahydrofolate aminomethyltransferase (EC 2.1.2.10), encoded by ETEC_2708.
- 5,10-Methylenetetrahydrofolate + NADH + 2 H+ → 5-Methyltetrahydrofolate + NAD+ in the cytosol. 5,10-methylenetetrahydrofolate reductase (NADH) (EC 1.5.1.20), encoded by ETEC_4210.